One subsystem of 256466.0 (lanl/friendlyNets), a genome-scale metabolic model of Pseudomonas japonica: 13 reactions and 19 genes.
The model file names no subsystems; reactions are grouped by the subsystem or pathway that their identifiers have in BiGG, VMH, KEGG or MetaCyc, so a group may be only a fragment of its pathway.

1. (R)-Glycerate:NAD+ oxidoreductase, EC 1.1.1.60
   NAD + Glycerate ⇌ Tartronate semialdehyde + NADH + H+  (cytosol)
   Genes: SNS34100.1

2. hydroxypyruvate aldose-ketose-isomerase, EC 5.3.1.22
   Hydroxypyruvate ⇌ Tartronate semialdehyde  (cytosol)
   Genes: SNS34123.1

3. (R)-Glycerate:NADP+ oxidoreductase, EC 1.1.1.60
   NADP + Glycerate ⇌ NADPH + H+ + Tartronate semialdehyde  (cytosol)
   Genes: SNS34100.1

4. isocitrate glyoxylate-lyase (succinate-forming), EC 4.1.3.1
   Isocitrate ⇌ Succinate + Glyoxalate  (cytosol)
   Genes: SNS51593.1

5. Glycolate:NADP+ oxidoreductase, EC 1.1.1.26, 1.1.1.79
   Glycolate + NADP ⇌ NADPH + Glyoxalate + H+  (cytosol)
   Genes: SNS24600.1 or SNS24600.1

6. Glycolate:NAD+ oxidoreductase, EC 1.1.1.26, 1.1.1.29, 1.1.99.14
   NAD + Glycolate ⇌ NADH + Glyoxalate + H+  (cytosol)
   Genes: SNS24600.1

7. glyoxylate carboxy-lyase (dimerizing; tartronate-semialdehyde-forming), EC 4.1.1.47
   2 Glyoxalate + H+ → CO2 + Tartronate semialdehyde  (cytosol)
   Genes: SNS34138.1

8. 4-hydroxy-2-oxoglutarate glyoxylate-lyase (pyruvate-forming), EC 4.1.3.16, 4.1.3.42
   4-Hydroxy-2-oxoglutarate ⇌ Pyruvate + Glyoxalate  (cytosol)
   Genes: SNT32308.1 and SNT32308.1

9. hydrogen-peroxide:hydrogen-peroxide oxidoreductase, EC 1.11.1.21, 1.11.1.6
   2 H2O + O2 → 2 H2O2  (cytosol)
   Genes: SNT25384.1

10. 10-Formyltetrahydrofolate amidohydrolase, EC 3.5.1.10
   H2O + 10-Formyltetrahydrofolate → Formate + H+ + Tetrahydrofolate  (cytosol)
   Genes: SNT05863.1 or SNR90975.1 or SNS74213.1

11. Formate:NAD+ oxidoreductase, EC 1.17.1.9, 1.2.1.2
   NAD + Formate → NADH + CO2  (cytosol)
   Genes: SNS64119.1 or SNS01732.1 or SNS64066.1 or SNS64088.1

12. L-Glutamate:ferredoxin oxidoreductase (transaminating), EC 1.4.7.1
   2 Oxidizedferredoxin + 2 L-Glutamate ⇌ 2 Reducedferredoxin + 2-Oxoglutarate + L-Glutamine + 2 H+  (cytosol)
   Genes: SNR93224.1

13. 2-Phosphoglycolate phosphohydrolase, EC 3.1.3.18
   2-Phosphoglycolate + H2O → Phosphate + Glycolate  (cytosol)
   Genes: SNS79743.1 or SNS79743.1 or SNS66617.1 or SNS76814.1 or SNT02126.1

Subsystem: Glyoxylate and dicarboxylate metabolism